Peptide metabolism in Lactococcus lactis subsp. lactis Il1403
Subsystem of AGORA 1.03 Lactococcus lactis subsp. lactis Il1403, a genome-scale metabolic model of Lactococcus lactis subsp. lactis Il1403. It holds 18 reactions and 2 genes.

1. Hydrolysis of L-alanyl-L-aspartate
   L-alanyl-L-aspartate + H2O <=> L-alanine + L-aspartate(1-)  (cytosol)
   Genes: g.613.peg.2138 or g.613.peg.2134

2. Hydrolysis of L-alanyl-L-glutamine
   L-alanyl-L-glutamine + H2O <=> L-alanine + L-glutamine  (cytosol)
   Genes: g.613.peg.2138 or g.613.peg.2134

3. Hydrolysis of L-alanyl-L-glutamate
   L-alanyl-L-glutamate + H2O <=> L-alanine + L-glutamate(1-)  (cytosol)
   Genes: g.613.peg.2138 or g.613.peg.2134

4. Hydrolysis of L-alanylglycine
   L-alanylglycine + H2O <=> L-alanine + Glycine  (cytosol)
   Genes: g.613.peg.2138 or g.613.peg.2134

5. Hydrolysis of L-alanyl-L-histidine
   L-alanyl-L-histidine + H2O <=> L-alanine + L-histidine  (cytosol)
   Genes: g.613.peg.2138 or g.613.peg.2134

6. Hydrolysis of L-alanyl-L-leucine
   L-alanyl-L-leucine + H2O <=> L-alanine + L-leucine  (cytosol)
   Genes: g.613.peg.2138 or g.613.peg.2134

7. Hydrolysis of L-alanyl-L-threonine
   L-alanyl-L-threonine + H2O <=> L-alanine + L-threonine  (cytosol)
   Genes: g.613.peg.2138 or g.613.peg.2134

8. Hydrolysis of L-methionyl-L-alanine
   H2O + L-methionyl-L-alanine <=> L-alanine + L-methionine  (cytosol)
   Genes: g.613.peg.2138 or g.613.peg.2134

9. Hydrolysis of Glycyl-L-methionine
   Glycyl-L-methionine + H2O <=> Glycine + L-methionine  (cytosol)
   Genes: g.613.peg.2138 or g.613.peg.2134

10. Hydrolysis of Glycyl-L-asparagine
   Glycyl-L-asparagine + H2O <=> L-asparagine + Glycine  (cytosol)
   Genes: g.613.peg.2138 or g.613.peg.2134

11. Hydrolysis of Glycyl-L-aspartate
   Glycyl-L-aspartate + H2O <=> L-aspartate(1-) + Glycine  (cytosol)
   Genes: g.613.peg.2138 or g.613.peg.2134

12. Hydrolysis of Glycyl-L-glutamine
   Glycyl-L-glutamine + H2O <=> L-glutamine + Glycine  (cytosol)
   Genes: g.613.peg.2138 or g.613.peg.2134

13. Hydrolysis of Glycyl-L-glutamate
   Glycyl-L-glutamate + H2O <=> L-glutamate(1-) + Glycine  (cytosol)
   Genes: g.613.peg.2138 or g.613.peg.2134

14. Hydrolysis of Glycylleucine, EC 3.4.11.2
   Glycylleucine + H2O <=> Glycine + L-leucine  (cytosol)
   Genes: g.613.peg.2138 or g.613.peg.2134

15. Hydrolysis of Glycylphenylalanine, EC 3.4.11.2, 3.4.13
   Glycylphenylalanine + H2O <=> Glycine + L-phenylalanine  (cytosol)
   Genes: g.613.peg.2138 or g.613.peg.2134

16. Hydrolysis of Prolylglycine, EC 3.4.13.18
   Glycylproline + H2O <=> Glycine + L-proline  (cytosol)
   Genes: g.613.peg.2138 or g.613.peg.2134

17. Hydrolysis of Glycyl-L-tyrosine
   Glycyl-L-tyrosine + H2O <=> Glycine + L-tyrosine  (cytosol)
   Genes: g.613.peg.2138 or g.613.peg.2134

18. Gly-Cys aminopeptidase
   Gly-Cys + H2O => L-cysteine + Glycine  (cytosol)
   Genes: g.613.peg.2138 or g.613.peg.2134